One subsystem of 1263757.3 (emmamglass/Bacterial_Pathogens_GENRE_Database), a genome-scale metabolic model of Mycoplasmoides pneumoniae 54524: 7 reactions and 6 genes.
The model file names no subsystems; reactions are grouped by the subsystem or pathway that their identifiers have in BiGG, VMH, KEGG or MetaCyc, so a group may be only a fragment of its pathway.
The model names genes by KEGG entries, such as mpm:MPNA0500. These are probably homologs, not this organism's own genes.

1. ATP:glycerol 3-phosphotransferase, EC 2.7.1.30
   Glycerol + ATP <=> ADP + H+ + Glycerol-3-phosphate  (cytosol)
   Genes: mpm:MPNA0500

2. acyl-CoA:sn-glycerol-3-phosphate 1-O-acyltransferase, EC 2.3.1.15
   H+ + Glycerol-3-phosphate + Acyl-CoA <=> CoA + 1-Acyl-sn-glycerol 3-phosphate  (cytosol)
   Genes: mpm:MPNA5460 or mpn:MPN350

3. Acyl-Coa:1-Acyl-Sn-Glycerol-3-Phosphate 2-O-Acyltransferase, EC 2.3.1.51
   1,2-diacyl-sn-glycerol 3-phosphate + CoA + 2 H+ <=> 1-Acyl-sn-glycerol 3-phosphate + Acyl-CoA  (cytosol)
   Genes: mpn:MPN299

4. UDPglucose:1,2-diacylglycerol 3-D-glucosyltransferase, EC 2.4.1.157, 2.4.1.336
   1,2-Diacyl-sn-glycerol + UDP-glucose <=> Glcbeta1->3acyl2Gro + UDP  (cytosol)
   Genes: mpn:MPN483

5. Diglucosyl diacylglycerol synthase, EC 2.4.1.-, 2.4.1.315
   UDP-glucose + Glcbeta1->3acyl2Gro <=> Diglucosyl-diacylglycerol + UDP  (cytosol)
   Genes: mpn:MPN483

6. Diacylglycerol Acylhydrolase, EC 3.1.1.3, 3.1.1.79
   H2O + 1,2-Diacyl-sn-glycerol <=> Glyceride + Carboxylic acid + H+  (cytosol)
   Genes: uue:UUR10_0021

7. Triacylglycerol acylhydrolase, EC 3.1.1.3
   Triglyceride + H2O <=> 1,2-Diacyl-sn-glycerol + Fatty acid + H+  (cytosol)
   Genes: uue:UUR10_0021

Subsystem: Glycerolipid metabolism